Methionine and cysteine metabolism in Staphylococcus aureus subsp aureus 21343
Subsystem of AGORA2 Staphylococcus aureus subsp aureus 21343, a genome-scale metabolic model of Staphylococcus aureus subsp aureus 21343, version 2.01. It holds 19 reactions and 20 genes.

- 5 Methyltetrahydropteroyltri L glutamate + S-Adenosyl-L-homocysteine + H+ ⇌ S-Adenosyl-L-methionine + Tetrahydropteroyltri L glutamate in the cytosol. Methyltransferase (EC 2.1.1.-), encoded by SA21343_RS05155. MetaNetX MNXR29256.
- S-Adenosyl-L-homocysteine + H2O ⇌ Adenine + S-Ribosyl-L-homocysteine in the cytosol. S-adenosylhomocysteine nucleosidase reversible (EC 3.2.2.9), encoded by SA21343_RS14520 and SA21343_RS14520. MetaNetX MNXR579.
- S-Ribosyl-L-homocysteine → 4,5-dihydroxy-2,3-pentanedione + L-homocysteine in the cytosol. S-ribosylhomocysteine cleavage enzyme (EC 4.4.1.21), encoded by SA21343_RS09745. MetaNetX MNXR4623.
- L-homocysteine + L-serine → L-cystathionine + H2O in the cytosol. Cystathionine Beta-Synthase (EC 4.2.1.22), encoded by 904773.3.102_8.peg or 904773.3.1438_5.peg. Rhea 10115; KEGG R01290; MetaNetX MNXR97019.
- L-cystathionine + H2O → 2-Oxobutanoate + L-cysteine + Ammonium in the cytosol. Cystathionine G-Lyase (EC 4.4.1.1), encoded by SA21343_RS04790. Rhea 14008; KEGG R01001; MetaNetX MNXR97012.
- H2O + O-Succinyl-L-homoserine ⇌ 2-Oxobutanoate + H+ + Ammonium + Succinate in the cytosol. O-succinylhomoserine lyase (elimination), reversible (EC 4.2.99.9), encoded by SA21343_RS05140. MetaNetX MNXR84197.
- L-cysteine + O-Succinyl-L-homoserine ⇌ L-cystathionine + H+ + Succinate in the cytosol. O-succinylhomoserine lyase reversible (EC 4.2.99.9), encoded by SA21343_RS05140. MetaNetX MNXR15065.
- L-cystathionine + H2O → L-homocysteine + Ammonium + Pyruvate in the cytosol. cystathionine b-lyase (EC 4.4.1.8), encoded by 904773.3.175_18.peg. MetaNetX MNXR93712.
- 5-Methyltetrahydrofolate + L-homocysteine → H+ + L-methionine + 5,6,7,8-Tetrahydrofolate in the cytosol. Methionine Synthase (EC 2.1.1.13), no gene assigned. Rhea 11175; KEGG R00946; MetaNetX MNXR101481.
- ATP + H2O + L-methionine → S-Adenosyl-L-methionine + phosphate + Diphosphate in the cytosol. Methionine Adenosyltransferase (EC 2.5.1.6), encoded by SA21343_RS12185. Rhea 21083; KEGG R00177; MetaNetX MNXR101407.
- L-Methionine Sulfoxide + Reduced thioredoxin ⇌ H2O + L-methionine + Oxidized thioredoxin in the cytosol. L-methionine-S-oxide reductase, reversible (EC 1.8.4.13, 1.8.4.14), encoded by SA21343_RS16180. MetaNetX MNXR83306.
- O-Acetyl-L-serine + Reduced thioredoxin + thiosulfate(2-) ⇌ Acetate + L-cysteine + H+ + Sulfite + Oxidized thioredoxin in the cytosol. cysteine synthase (Thiosulfate) (EC 2.5.1.47), encoded by SA21343_RS11485 or SA21343_RS12125. MetaNetX MNXR82091.
- L-cysteine + H2O → Hydrogen sulfide + Ammonium + Pyruvate in the cytosol. Cysteine Desulfhydrase (EC 4.4.1.1), encoded by SA21343_RS04790 or SA21343_RS05145. MetaNetX MNXR82085.
- O-Acetyl-L-serine + Hydrogen sulfide → Acetate + L-cysteine + H+ in the cytosol. cysteine synthase (EC 2.5.1.47), encoded by 904773.3.102_8.peg or 904773.3.1438_5.peg. MetaNetX MNXR30965.
- O-Acetyl-L-homoserine + L-cysteine → Acetate + L-cystathionine + H+ in the cytosol. O-Acetyl-L-homoserine succinate-lyase (adding cysteine) (EC 2.5.1.48), encoded by 904773.3.174.peg. MetaNetX MNXR79604.
- 5 Methyltetrahydropteroyltri L glutamate + L-homocysteine → L-methionine + Tetrahydropteroyltri L glutamate in the cytosol. 5 methyltetrahydropteroyltriglutamate homocysteine S methyltransferase (EC 2.1.1.14), encoded by 904773.3.177_18.peg. MetaNetX MNXR7613.
- Acetyl-CoA + L-homoserine ⇌ O-Acetyl-L-homoserine + CoA in the cytosol. homoserine O-trans-acetylase (EC 2.3.1.31), encoded by 904773.3.738.peg. MetaNetX MNXR3046.
- Acetyl-CoA + L-serine → O-Acetyl-L-serine + CoA in the cytosol. Serine acetyltransferase (EC 2.3.1.30), encoded by 904773.3.1330_1.peg or 904773.3.2361_3.peg. MetaNetX MNXR4808.
- L-serine → Ammonium + Pyruvate in the cytosol. L-Serine Ammonia-Lyase Ec:4.3.1.17, encoded by SA21343_RS06905 and SA21343_RS06900. MetaNetX MNXR84190.

Genes: SA21343_RS05155, SA21343_RS14520, SA21343_RS04790, SA21343_RS05145, 904773.3.102_8.peg, 904773.3.1438_5.peg, SA21343_RS11485, SA21343_RS12125, 904773.3.175_18.peg, 904773.3.738.peg, SA21343_RS12185, 904773.3.174.peg, SA21343_RS16180, 904773.3.177_18.peg, SA21343_RS09745, 904773.3.1330_1.peg, 904773.3.2361_3.peg, SA21343_RS05140, SA21343_RS06905, SA21343_RS06900